Ubiquinone and other terpenoid-quinone biosynthesis in Acinetobacter baumannii TYTH-1
Subsystem of Path2Models BMID000000142674, a genome-scale metabolic model of Acinetobacter baumannii TYTH-1. It holds 22 reactions and 14 genes.
The model assigns no subsystems; reactions are grouped by the KEGG pathway of their KEGG reaction, so a group may be only a fragment of its pathway. Arrows are two-way because the pipeline did not curate directions.

reaction | equation | compartment | EC | gene rule | PMID
MNXR3953_i: S-adenosyl-L-methionine:3-(all-trans-octaprenyl)benzene-1,2-diol 2-O-methyltransferase | H(+) + 2-methoxy-6-(all-trans-octaprenyl)phenol + S-adenosyl-L-homocysteine <=> S-adenosyl-L-methionine + 3-(all-trans-octaprenyl)benzene-1,2-diol | intracellular | 2.1.1.222, 2.1.1.64 | M3Q_267 | -
MNXR15867_i: R04987 | 3-(all-trans-octaprenyl)benzene-1,2-diol + H2O + NADP(+) <=> H(+) + 2-octaprenylphenol + dioxygen + NADPH | intracellular | 1.14.13.- | M3Q_606 | -
MNXR18370_i: 2-polyprenylphenol,NADPH:oxygen oxidoreductase (6-hydroxylating) | H2O + NADP(+) + 2-Polyprenyl-6-hydroxyphenol <=> H(+) + dioxygen + 2-Polyprenylphenol + NADPH | intracellular | - | M3Q_606 | -
MNXR120_i: 4-Hydroxyphenylpyruvate:oxygen oxidoreductase (hydroxylating,decarboxylating) | CO(2) + homogentisate <=> 3-(4-hydroxyphenyl)pyruvate + dioxygen | intracellular | 1.13.11.27 | M3Q_158 or M3Q_424 | -
MNXR32524_i: L-tyrosine:2-oxoglutarate aminotransferase | 2-oxoglutarate + L-tyrosine zwitterion <=> 3-(4-hydroxyphenyl)pyruvate + L-glutamate | intracellular | 2.6.1.1, 2.6.1.5, 2.6.1.57, 2.6.1.9 | M3Q_3020 or M3Q_878 or M3Q_308 | -
MNXR60918_i: R08775 | H2O + NADP(+) + 2-Polyprenyl-3-methyl-5-hydroxy-6-methoxy-1,4-benzoquinone <=> H(+) + dioxygen + NADPH + 2-Polyprenyl-3-methyl-6-methoxy-1,4-benzoquinone | intracellular | 1.14.13.- | M3Q_2582 | -
MNXR60917_i: R08774 | S-adenosyl-L-homocysteine + 2-Polyprenyl-3-methyl-6-methoxy-1,4-benzoquinone <=> S-adenosyl-L-methionine + 2-Polyprenyl-6-methoxy-1,4-benzoquinone | intracellular | 2.1.1.201 | M3Q_608 | -
MNXR18374_i: R08773 | H2O + 2-Polyprenyl-6-methoxy-1,4-benzoquinone <=> dioxygen + 2-Polyprenyl-6-methoxyphenol | intracellular | 1.14.13.- | M3Q_1462 | -
MNXR18371_i: S-adenosyl-L-methionine:3-polyprenylcatechol 1-O-methyltransferase | H(+) + S-adenosyl-L-homocysteine + 2-Polyprenyl-6-methoxyphenol <=> S-adenosyl-L-methionine + 2-Polyprenyl-6-hydroxyphenol | intracellular | 2.1.1.222 | M3Q_267 | -
MNXR60921_i: R08781 | S-adenosyl-L-homocysteine + Ubiquinone <=> S-adenosyl-L-methionine + 2-Polyprenyl-3-methyl-5-hydroxy-6-methoxy-1,4-benzoquinone | intracellular | 2.1.1.114, 2.1.1.64 | M3Q_267 | -
MNXR59897_i: R05614 | H(+) + S-adenosyl-L-homocysteine + Ubiquinone-8 <=> S-adenosyl-L-methionine + 5-hydroxy-6-methoxy-3-methyl-2-octaprenyl-1,4-benzoquinone | intracellular | 2.1.1.64 | M3Q_267 | -
MNXR60302_i: R06859 | H(+) + Phylloquinone + S-adenosyl-L-homocysteine <=> S-adenosyl-L-methionine + demethylphylloquinone | intracellular | 2.1.1.163 | M3Q_608 | -
MNXR59755_i: S-adenosyl-L-methione:demethylmenaquinone methyltransferase | H(+) + S-adenosyl-L-homocysteine + Menaquinone <=> S-adenosyl-L-methionine + 2-Demethylmenaquinone | intracellular | 2.1.1.163 | M3Q_608 | -
MNXR56039_i: methyltransferase | H(+) + S-adenosyl-L-homocysteine + 2-Octaprenyl-3-methyl-6-methoxy-1,4-benzoquinone <=> S-adenosyl-L-methionine + 6-methoxy-2-octaprenyl-1,4-benzoquinone | intracellular | 2.1.1.163, 2.1.1.201 | M3Q_608 | -
MNXR36135_i: R04989 | 2-methoxy-6-(all-trans-octaprenyl)phenol + dioxygen + NADPH <=> 6-methoxy-2-octaprenyl-1,4-benzoquinone + H2O + NADP(+) | intracellular | 1.14.13.- | M3Q_1462 | -
MNXR59753_i: R04984 | H(+) + H2O + NADP(+) + 2-Hexaprenyl-3-methyl-5-hydroxy-6-methoxy-1,4-benzoquinone <=> H(+) + dioxygen + NADPH + 2-Hexaprenyl-3-methyl-6-methoxy-1,4-benzoquinone | intracellular | 1.14.13.- | M3Q_2582 | -
MNXR59431_i: NADH:menaquinone oxidoreductase | H(+) + NADH(2-) + Menaquinone <=> NAD(+) + Menaquinol | intracellular | 1.6.5.2 | M3Q_3252 | -
MNXR56398_i: NADH:phylloquinone oxidoreductase | H(+) + NADH(2-) + Phylloquinone <=> phyllohydroquinone + NAD(+) | intracellular | 1.6.5.2 | M3Q_3252 | -
MNXR1161_i: chorismate pyruvate-lyase (4-hydroxybenzoate-forming) | 4-hydroxybenzoate + pyruvate <=> chorismate(2-) | intracellular | 4.1.3.40 | M3Q_2815 | -
MNXR3070_i: chorismate hydroxymutase | chorismate(2-) <=> isochorismate(2-) | intracellular | 5.4.4.2, 5.4.99.6 | M3Q_2837 | -
MNXR59756_i: Polyisopentenylpyrolinate:4-hydroxybenzoate nonaprenyltransferase | H(+) + diphosphate(3-) + 4-Hydroxy-3-polyprenylbenzoate <=> 4-hydroxybenzoate + all-trans-Polyprenyl diphosphate | intracellular | 2.5.1.-, 2.5.1.39 | M3Q_2814 | -
MNXR55621_i: all-trans-octaprenyl-diphosphate:4-hydroxybenzoate 3-octaprenyltransferase | 4-hydroxybenzoate + all-trans-Octaprenyl diphosphate <=> diphosphate(3-) + 4-hydroxy-3-octaprenylbenzoate | intracellular | 2.5.1.-, 2.5.1.39 | M3Q_2814 | -